Ubiquinone and other terpenoid-quinone biosynthesis in Limosilactobacillus reuteri
Subsystem of 1598.1606 (emmamglass/ProbioticsAndWomensHealth), a genome-scale metabolic model of Limosilactobacillus reuteri. It holds 11 reactions and 15 genes.
The model file names no subsystems; reactions are grouped by the subsystem or pathway that their identifiers have in BiGG, VMH, KEGG or MetaCyc, so a group may be only a fragment of its pathway.
Gene identifiers with a prefix, such as lrt:LRI_0405, appear to be sequence matches in KEGG and can belong to other species.

reaction | equation | compartment | EC | gene rule | PMID
rxn15783_c: R08774 | 2-Polyprenyl-6-methoxy-1,4-benzoquinone + S-Adenosyl-L-methionine <=> 2-Polyprenyl-3-methyl-6-methoxy-1,4-benzoquinone + S-Adenosyl-homocysteine + H+ | cytosol | 2.1.1.201 | lrt:LRI_0405 or lrr:N134_06020 or anh:A6F65_02561 | -
rxn06831_c: S-Adenosyl-L-Methione:Demethylmenaquinone Methyltransferase | 2dmmq7 + S-Adenosyl-L-methionine <=> S-Adenosyl-homocysteine + H+ + mql7 | cytosol | 2.1.1.163 | lrt:LRI_0405 or lrr:N134_06020 or anh:A6F65_02561 | -
rxn16584_c: S-adenosyl-L-methione:demethylmenaquinol methyltransferase | Demethylmenaquinol + S-Adenosyl-L-methionine <=> S-Adenosyl-homocysteine + H+ + Menaquinol | cytosol | 2.1.1.163 | lrt:LRI_0405 or lrr:N134_06020 or anh:A6F65_02561 | -
rxn11156_c: Nadh:Menaquinone Oxidoreductase | mql7 + NADH + H+ <=> Menaquinol + NAD | cytosol | 1.6.5.2 | lrr:N134_00945 or sbh:SBI_09567 or lgl:AO203_08005 or pnp:IJ22_21740 or lhr:R0052_06525 or lge:C269_04840 | -
rxn03397_c | 2-Octaprenyl-6-methoxy-1,4-benzoquinone + S-Adenosyl-L-methionine => 2-Octaprenyl-3-methyl-6-methoxy-1,4-benzoquinone + S-Adenosyl-homocysteine + H+ | cytosol | 2.1.1.201 | lrt:LRI_0405 or lrr:N134_06020 or anh:A6F65_02561 | -
rxn37937_c: Tyrosine Transaminase | L-Tyrosine + 2-Oxoglutarate <=> p-hydroxyphenylpyruvate + L-Glutamate | cytosol | 2.6.1.1, 2.6.1.5, 2.6.1.57 | nid:NPIRD3C_1728 or mdv:C5Q96_00430 | -
rxn02831_c: O-Succinylbenzoate:CoA ligase (AMP-forming) | Succinylbenzoate + ATP + CoA => Succinylbenzoyl-CoA + PPi + AMP + H+ | cytosol | 6.2.1.26 | lru:HMPREF0538_22149 | -
rxn32673_c: Naphthoate Synthase | Succinylbenzoyl-CoA + H+ <=> 1,4-Dihydroxy-2-naphthoyl-CoA + H2O | cytosol | 4.1.3.36 | lre:Lreu_0887 | -
rxn25494_c: 1,4-dihydroxy-2-naphthoyl-CoA hydrolase | H2O + 1,4-Dihydroxy-2-naphthoyl-CoA => 1-4-Dihydroxy-2-naphthoate + CoA + H+ | cytosol | 3.1.2.28 | lre:Lreu_0886 | -
rxn04673_c: rxn04673 | Phytyl diphosphate + 1-4-Dihydroxy-2-naphthoate => Demethylphylloquinone + CO2 + PPi + 2 H+ | cytosol | 2.5.1.- | lre:Lreu_1083 | -
rxn04674_c: rxn04674 | Demethylphylloquinone + S-Adenosyl-L-methionine => Vitamin K1 + S-Adenosyl-homocysteine + H+ | cytosol | 2.1.1.163 | lrt:LRI_0405 or lrr:N134_06020 or anh:A6F65_02561 | -

Genes: lre:Lreu_0887, lrr:N134_00945, sbh:SBI_09567, lgl:AO203_08005, pnp:IJ22_21740, lhr:R0052_06525, lge:C269_04840, lrt:LRI_0405, lrr:N134_06020, anh:A6F65_02561, nid:NPIRD3C_1728, mdv:C5Q96_00430, lru:HMPREF0538_22149, lre:Lreu_0886, lre:Lreu_1083